One subsystem of unknown_taxon_SEED_model (freiburgermsu/CommScores), a genome-scale metabolic model of an organism or community that the file does not name: 27 reactions and 41 genes.
The model file names no subsystems; reactions are grouped by the subsystem or pathway that their identifiers have in BiGG, VMH, KEGG or MetaCyc, so a group may be only a fragment of its pathway.

reaction | equation | compartment | EC | gene rule | PMID
Uroporphyrinogen I carboxy-lyase | 4 H+ + UroporphyrinogenI -> 4 CO2 + CoproporphyrinogenI | cytosol | 4.1.1.37 | RP2_S7_assembly.RAST.CDS.5176 or RP2_S7_assembly.RAST.CDS.5176_mRNA | -
5 aminolevulinate hydro lyase adding 5 aminolevulinate and cyclizing porphobilinogen forming | 2 5-Aminolevulinate -> 2 H2O + H+ + Porphobilinogen | cytosol | 4.2.1.24 | RP2_S7_assembly.RAST.CDS.2458 or RP2_S7_assembly.RAST.CDS.2458_mRNA | -
porphobilinogen 4 2 carboxyethyl 3 carboxymethylpyrrol 2 ylmethyltransferase hydrolysing | H2O + 4 Porphobilinogen -> 4 NH3 + Hydroxymethylbilane | cytosol | 2.5.1.61, 4.3.1.8 | RP2_S7_assembly.RAST.CDS.5036 or RP2_S7_assembly.RAST.CDS.5036_mRNA | -
Hydroxymethylbilane hydro-lyase(cyclizing) | Hydroxymethylbilane <-> H2O + UroporphyrinogenIII | cytosol | 4.2.1.75 | RP2_S7_assembly.RAST.CDS.5035 or RP2_S7_assembly.RAST.CDS.5035_mRNA | -
Uroporphyrinogen-III carboxy-lyase | 4 H+ + UroporphyrinogenIII -> 4 CO2 + CoproporphyrinogenIII | cytosol | 4.1.1.37 | RP2_S7_assembly.RAST.CDS.5176 or RP2_S7_assembly.RAST.CDS.5176_mRNA | -
coproporphyrinogen III S adenosyl L methionine oxidoreductasedecarboxylating | 2 S-Adenosyl-L-methionine + CoproporphyrinogenIII -> 2 CO2 + 2 L-Methionine + ProtoporphyrinogenIX + 2 5'-Deoxyadenosine | cytosol | 1.3.98.3, 1.3.99.22 | RP2_S7_assembly.RAST.CDS.4909 or RP2_S7_assembly.RAST.CDS.4909_mRNA | -
Coproporphyrinogen:oxygen oxidoreductase(decarboxylating) | O2 + 2 H+ + CoproporphyrinogenIII -> 2 H2O + 2 CO2 + ProtoporphyrinogenIX | cytosol | 1.3.3.3 | RP2_S7_assembly.RAST.CDS.4703 or RP2_S7_assembly.RAST.CDS.4703_mRNA | -
S-Adenosyl-L-methionine:uroporphyrin-III C-methyltransferase | NAD + Precorrin 2 <-> NADH + 2 H+ + Sirohydrochlorin | cytosol | 1.3.1.76 | RP2_S7_assembly.RAST.CDS.2984 or RP2_S7_assembly.RAST.CDS.4294 | -
S-Adenosyl-L-methionine:uroporphyrin-III C-methyltransferase | 2 H+ + Siroheme <-> Sirohydrochlorin + Fe2+ | cytosol | 4.99.1.4 | RP2_S7_assembly.RAST.CDS.2984 or RP2_S7_assembly.RAST.CDS.4294 | -
Fe(II):oxygen oxidoreductase | O2 + 4 H+ + 4 Fe2+ -> 2 H2O + 4 fe3 | cytosol | 1.16.3.1 | RP2_S7_assembly.RAST.CDS.5185 or RP2_S7_assembly.RAST.CDS.5185_mRNA | -
protoheme ferro lyase protoporphyrin forming | Protoporphyrin + Fe2+ <-> Heme + 2 H+ | cytosol | 4.99.1.1 | (RP2_S7_assembly.RAST.CDS.2309 or RP2_S7_assembly.RAST.CDS.2309_mRNA) or (RP2_S7_assembly.RAST.CDS.3883 or RP2_S7_assembly.RAST.CDS.3883_mRNA) | -
protoheme IX farnesyltransferase | H2O + Heme + Farnesyldiphosphate -> PPi + H+ + hemeO | cytosol | 2.5.1.- | RP2_S7_assembly.RAST.CDS.2376 | -
L-threonine-O-3-phosphate carboxy-lyase | H+ + L-Threonine phosphate -> CO2 + (R)-1-Aminopropan-2-yl phosphate | cytosol | 4.1.1.81 | RP2_S7_assembly.RAST.CDS.3497 or RP2_S7_assembly.RAST.CDS.3497_mRNA | -
adenosylcobyric acid:(R)-1-aminopropan-2-yl phosphate ligase | ATP + (R)-1-Aminopropan-2-yl phosphate + Adenosylcobyric acid -> ADP + Phosphate + H+ + Adenosyl cobinamide phosphate | cytosol | 6.3.1.10 | RP2_S7_assembly.RAST.CDS.3498 or RP2_S7_assembly.RAST.CDS.3498_mRNA | -
Adenosyl cobinamide phosphate guanyltransferase | GTP + Adenosyl cobinamide phosphate -> PPi + H+ + Adenosylcobinamide-GDP | cytosol | 2.7.7.62 | RP2_S7_assembly.RAST.CDS.3500 | -
Adenosylcobalamin 5'-phosphate synthase | alpha-Ribazole + Adenosylcobinamide-GDP <-> H+ + GMP + Calomide | cytosol | 2.7.8.26 | RP2_S7_assembly.RAST.CDS.3501 or RP2_S7_assembly.RAST.CDS.3501_mRNA | -
ATP:cob(I)alamin Co-beta-adenosyltransferase | ATP + Cbl <-> Calomide + Triphosphate | cytosol | 2.5.1.17 | RP2_S7_assembly.RAST.CDS.294 or RP2_S7_assembly.RAST.CDS.294_mRNA | -
(S)-4-Amino-5-oxopentanoate 4,5-aminomutase | 5-Aminolevulinate <-> L-Glutamate1-semialdehyde | cytosol | 5.4.3.8 | RP2_S7_assembly.RAST.CDS.3948 or RP2_S7_assembly.RAST.CDS.3948_mRNA | -
cob(II)yrinic acid-a,c-diamide:FMN oxidoreductase | FMNH2 + 2 Cob(II)yrinate diamide <-> FMN + 3 H+ + 2 Cob(I)yrinate diamide | cytosol | 1.16.8.1 | RP2_S7_assembly.RAST.CDS.4194 or RP2_S7_assembly.RAST.CDS.4194_mRNA | -
ATP:cob(I)yrinic acid-a,c-diamide Cobeta-adenosyltransferase | ATP + H+ + Cob(I)yrinate diamide -> Triphosphate + Adenosyl cobyrinate diamide | cytosol | 2.5.1.17 | RP2_S7_assembly.RAST.CDS.294 or RP2_S7_assembly.RAST.CDS.294_mRNA | -
adenosylcobyric acid synthase (glutamine-hydrolysing) | 4 H2O + 4 ATP + 4 L-Glutamine + Adenosyl cobyrinate diamide -> 4 ADP + 4 Phosphate + 4 L-Glutamate + 4 H+ + Adenosylcobyric acid | cytosol | 6.3.5.10 | RP2_S7_assembly.RAST.CDS.3499 or RP2_S7_assembly.RAST.CDS.3499_mRNA | -
adenosylcobyric acid:(R)-1-aminopropan-2-ol ligase (ADP-forming) | ATP + 1-Aminopropan-2-ol + Adenosylcobyric acid -> ADP + Phosphate + H+ + Adenosyl cobinamide | cytosol | 6.3.1.10 | RP2_S7_assembly.RAST.CDS.3498 or RP2_S7_assembly.RAST.CDS.3498_mRNA | -
Adenosyl cobinamide kinase | ATP + Adenosyl cobinamide -> ADP + H+ + Adenosyl cobinamide phosphate | cytosol | 2.7.1.156 | RP2_S7_assembly.RAST.CDS.3500 or RP2_S7_assembly.RAST.CDS.47 | -
rxn04413 | GTP + Adenosyl cobinamide -> GDP + H+ + Adenosyl cobinamide phosphate | cytosol | 2.7.1.156 | RP2_S7_assembly.RAST.CDS.3500 or RP2_S7_assembly.RAST.CDS.47 | -
ATP:cobinamide Cobeta-adenosyltransferase | ATP + H+ + Cobinamide -> Triphosphate + Adenosyl cobinamide | cytosol | 2.5.1.17 | RP2_S7_assembly.RAST.CDS.294 or RP2_S7_assembly.RAST.CDS.294_mRNA | -
Nicotinate nucleotide dimethylbenzimidazole phospho D ribosyltransferase | Nicotinate ribonucleotide + Dimethylbenzimidazole <-> H+ + Niacin + alpha-Ribazole 5'-phosphate | cytosol | 2.4.2.21 | RP2_S7_assembly.RAST.CDS.1615 or RP2_S7_assembly.RAST.CDS.1615_mRNA | -
alpha-ribazole 5-phosphate phosphatase | H2O + alpha-Ribazole 5'-phosphate -> Phosphate + alpha-Ribazole | cytosol | 3.1.3.73 | RP2_S7_assembly.RAST.CDS.2062 or RP2_S7_assembly.RAST.CDS.2062_mRNA | -

Genes: RP2_S7_assembly.RAST.CDS.5176, RP2_S7_assembly.RAST.CDS.5176_mRNA, RP2_S7_assembly.RAST.CDS.3498, RP2_S7_assembly.RAST.CDS.3498_mRNA, RP2_S7_assembly.RAST.CDS.5036, RP2_S7_assembly.RAST.CDS.5036_mRNA, RP2_S7_assembly.RAST.CDS.5035, RP2_S7_assembly.RAST.CDS.5035_mRNA, RP2_S7_assembly.RAST.CDS.294, RP2_S7_assembly.RAST.CDS.294_mRNA, RP2_S7_assembly.RAST.CDS.2458, RP2_S7_assembly.RAST.CDS.2458_mRNA, RP2_S7_assembly.RAST.CDS.2984, RP2_S7_assembly.RAST.CDS.4294, RP2_S7_assembly.RAST.CDS.3497, RP2_S7_assembly.RAST.CDS.3497_mRNA, RP2_S7_assembly.RAST.CDS.3500, RP2_S7_assembly.RAST.CDS.47, RP2_S7_assembly.RAST.CDS.3948, RP2_S7_assembly.RAST.CDS.3948_mRNA, RP2_S7_assembly.RAST.CDS.3499, RP2_S7_assembly.RAST.CDS.3499_mRNA, RP2_S7_assembly.RAST.CDS.4909, RP2_S7_assembly.RAST.CDS.4909_mRNA, RP2_S7_assembly.RAST.CDS.4194, RP2_S7_assembly.RAST.CDS.4194_mRNA, RP2_S7_assembly.RAST.CDS.2062, RP2_S7_assembly.RAST.CDS.2062_mRNA, RP2_S7_assembly.RAST.CDS.4703, RP2_S7_assembly.RAST.CDS.4703_mRNA, RP2_S7_assembly.RAST.CDS.3501, RP2_S7_assembly.RAST.CDS.3501_mRNA, RP2_S7_assembly.RAST.CDS.5185, RP2_S7_assembly.RAST.CDS.5185_mRNA, RP2_S7_assembly.RAST.CDS.1615, RP2_S7_assembly.RAST.CDS.1615_mRNA, RP2_S7_assembly.RAST.CDS.2309, RP2_S7_assembly.RAST.CDS.2309_mRNA, RP2_S7_assembly.RAST.CDS.3883, RP2_S7_assembly.RAST.CDS.3883_mRNA, RP2_S7_assembly.RAST.CDS.2376

Subsystem: Porphyrin and chlorophyll metabolism